One subsystem of metaCycRxns (SysBioChalmers/RAVEN), a genome-scale metabolic model of an organism or community that the file does not name: 3 reactions.

1. Linoleoyl-CoA hydrolase
   Linoleoyl-CoA + H2O -> CoA + Linoleate + H+

2. RXN-16219, EC 1.11.2.3
   9(S)-HPOT + Linoleate -> 9(S)-HOT + Vernolic acid

3. rxn07654, EC 1.13.11.58
   Linolenate + O2 -> 9(S)-HPOT

Subsystem: vernolate biosynthesis III